C_beijerinckii_791 (DriesClose/Validation-PaRMMoSaHN): photorespiration III
Organism: an organism or community that the file does not name
9 reactions and 8 genes.

1. Glycolate:NAD+ oxidoreductase (rxn00512_c0), EC 1.1.1.29
   NAD + Glycolate → H+ + Glyoxalate + NADH  (cytosol)
   Genes: HFBJIN_08140 or HFBJIN_10075
   KEGG R00717; MetaNetX MNXR100331

2. L-Serine:glyoxylate aminotransferase (rxn00424_c0), EC 2.6.1.45
   Glyoxalate + L-Serine ⇌ Glycine + Hydroxypyruvate  (cytosol)
   Genes: HFBJIN_04210
   KEGG R00588; MetaNetX MNXR104361

3. 5,10-Methylenetetrahydrofolate:glycine hydroxymethyltransferase (rxn00692_c0), EC 2.1.2.1
   H2O + Glycine + 5-10-Methylenetetrahydrofolate ⇌ L-Serine + Tetrahydrofolate  (cytosol)
   Genes: HFBJIN_09645
   KEGG R00945; MetaNetX MNXR100142

4. 5,10-methylenetetrahydromethanopterin:glycine hydroxymethyltransferase (rxn15964_c0), EC 2.1.2.1
   L-Serine + H4MPT → H2O + Glycine + 5,10-Methylenetetrahydromethanopterin  (cytosol)
   Genes: HFBJIN_09645

5. D-Glycerate:NAD+ 2-oxidoreductase (rxn01011_c0), EC 1.1.1.29
   NAD + Glycerate ⇌ H+ + NADH + Hydroxypyruvate  (cytosol)
   Genes: HFBJIN_08140 or HFBJIN_10075 or HFBJIN_25225
   KEGG R01388; MetaNetX MNXR100325

6. ATP:(R)-glycerate 3-phosphotransferase (rxn01102_c0), EC 2.7.1.31
   ATP + Glycerate → H+ + ADP + 3-Phosphoglycerate  (cytosol)
   Genes: HFBJIN_22815
   KEGG R01514; MetaNetX MNXR100328

7. ATP:(R)-glycerate 2-phosphotransferase (rxn08647_c0), EC 2.7.1.31
   ATP + Glycerate → H+ + ADP + 2-Phospho-D-glycerate  (cytosol)
   Genes: HFBJIN_22815
   KEGG R08572; MetaNetX MNXR100329

8. Glycolate oxidase (rxn08655_c0), EC 1.1.99.14
   Glycolate + Ubiquinone-8 → Glyoxalate + Ubiquinol-8  (cytosol)
   Genes: HFBJIN_01675 or HFBJIN_14925

9. Glycolate:(FAD) 2-oxidoreductase (rxn11933_c0), EC 1.1.99.14
   H+ + FAD + Glycolate → Glyoxalate + FADH2  (cytosol)
   Genes: HFBJIN_01675 or HFBJIN_14925

Genes: HFBJIN_04210, HFBJIN_08140, HFBJIN_10075, HFBJIN_09645, HFBJIN_25225, HFBJIN_22815, HFBJIN_01675, HFBJIN_14925